Transport, golgi apparatus in Homo sapiens
Subsystem of Results_IEM_Recon3DStar (opencobra/COBRA.papers), a genome-scale metabolic model of Homo sapiens. It holds 84 reactions and 10 genes.

1. Acgagbside Hs Intracellular Transport
   Alpha GalNAc globoside (homo sapiens) [cytosol] ⇌ Alpha GalNAc globoside (homo sapiens) [Golgi apparatus]
   Evidence: PMID 15907394
   Note: unknown mechanism for transport - however must get to other intracellular compartments (e.g. lysosome for degradation) NJ

2. Blood Group Intracellular Transport
   Type IIIA glycolipid [Golgi apparatus] ⇌ Type IIIA glycolipid [cytosol]
   Note: unknown mechanism, however these blood groups need to make it to the extracellular surface of cells NJ

3. Blood Group Intracellular Transport
   Type IIIAb [Golgi apparatus] ⇌ Type IIIAb [cytosol]
   Note: unknown mechanism, however these blood groups need to make it to the extracellular surface of cells NJ

4. N-Acetyl-Galactosamine Intracellular Transport
   N-Acetyl-D-galactosamine [Golgi apparatus] ⇌ N-Acetyl-D-galactosamine [cytosol]
   Note: unknown mechanism - may be vesicular NJ

5. Acgbgbside Hs Intracellular Transport
   Beta GalNAc globoside (homo sapiens) [cytosol] ⇌ Beta GalNAc globoside (homo sapiens) [Golgi apparatus]
   Evidence: PMID 15907394
   Note: unknown mechanism for transport - however must get to other intracellular compartments (e.g. lysosome for degradation) NJ

6. Acn13Acngalgbside Hs Intracellular Transport
   Sialyl (1,3) sialyl (2,6) galactosylgloboside (homo sapiens) [cytosol] ⇌ Sialyl (1,3) sialyl (2,6) galactosylgloboside (homo sapiens) [Golgi apparatus]
   Evidence: PMID 8206147
   Note: unknown mechanism for transport - intracellular transport occurs, most details are unknown - see for example Varki glycobiology text or numerous reviews (PMID: 8206147) NJ

7. Acn23Acngalgbside Intracellular Transport
   Sialyl (2,3) sialyl (2,6) galactosylgloboside (homo sapiens) [cytosol] ⇌ Sialyl (2,3) sialyl (2,6) galactosylgloboside (homo sapiens) [Golgi apparatus]
   Evidence: PMID 8206147
   Note: unknown mechanism for transport - intracellular transport occurs, most details are unknown - see for example Varki glycobiology text or numerous reviews (PMID: 8206147) NJ

8. Blood Group Intracellular Transport
   3',8'-LD1 [Golgi apparatus] ⇌ 3',8'-LD1 [cytosol]
   Note: unknown mechanism, however these blood groups need to make it to the extracellular surface of cells NJ

9. Acnacngalgbside Hs Intracellular Transport
   Disialyl galactosylgloboside (homo sapiens) [cytosol] ⇌ Disialyl galactosylgloboside (homo sapiens) [Golgi apparatus]
   Evidence: PMID 8206147
   Note: unknown mechanism for transport - intracellular transport occurs, most details are unknown - see for example Varki glycobiology text or numerous reviews (PMID: 8206147) NJ

10. Blood Group Intracellular Transport
   VI3NeuAc-nLc6Cer [Golgi apparatus] ⇌ VI3NeuAc-nLc6Cer [cytosol]
   Note: unknown mechanism, however these blood groups need to make it to the extracellular surface of cells NJ

11. Acetate Transport, Golgi Apparatus
   Acetate [cytosol] ⇌ Acetate [Golgi apparatus]
   Evidence: PMID 15755952

12. Ceramide Transport Protein, EC 2.7.7.41
   Ceramide (homo sapiens) [cytosol] ⇌ Ceramide (homo sapiens) [Golgi apparatus]
   Genes: CERT1
   Evidence: PMID 12803919, 14685229, 15596449, 15907394
   Note: non-vesicular intracellular transport of ceramide

13. Ceramide Transport Protein
   Glucocerebroside (homo sapiens) [cytosol] ⇌ Glucocerebroside (homo sapiens) [Golgi apparatus]
   Genes: CERT1
   Evidence: PMID 12803919, 14685229, 15596449, 15907394
   Note: non-vesicular intracellular transport of glucocerebroside

14. Choline Phosphate Intracellular Transport
   Choline phosphate [cytosol] ⇌ Choline phosphate [Golgi apparatus]
   Evidence: PMID 12851823, 7592981, 8132774, 9109432
   Note: unknown mechanism for transport - no strong evidence to indicate further lysosomal or golgi metabolism NJ

15. Choline Intracellular Transport
   Choline [Golgi apparatus] ⇌ Choline [cytosol]
   Note: unknown mechanism NJ

16. Transport of Cytidine-5'-Monophosphate-N-Acetyl-Beta-Neuraminate via CMP Antiport, Golgi Apparatus
   CMP [Golgi apparatus] + CMP-N-acetylneuraminate [cytosol] ⇌ CMP [cytosol] + CMP-N-acetylneuraminate [Golgi apparatus]
   Genes: SLC35A1
   Evidence: PMID 12759756, 9010752, 9644260

17. CO2 Golgi Transport, EC 2.7.7.43
   CO2 [cytosol] ⇌ CO2 [Golgi apparatus]
   Evidence: PMID 9689047

18. Transport of Coenzyme A (Diffusion), Golgi Apparatus
   CoA [cytosol] ⇌ CoA [Golgi apparatus]

19. Digalsgalside Hs Intracellular Transport, EC 3.5.2.2
   Digalactosylceramidesulfate [cytosol] ⇌ Digalactosylceramidesulfate [Golgi apparatus]
   Evidence: PMID 8206147
   Note: unknown mechanism for transport - intracellular transport occurs, most details are unknown - see for example Varki glycobiology text or numerous reviews (PMID: 8206147) NJ

20. Digalside Hs Intracellular Transport, EC 1.6.99.7
   Digalactosylceramide [cytosol] ⇌ Digalactosylceramide [Golgi apparatus]
   Evidence: PMID 10727395
   Note: unknown mechanism for transport - however must get to other intracellular compartments (e.g. lysosome for degradation) NJ

21. Transport of F1Alpha  (from Golgi to Lysosome)
   F1alpha [Golgi apparatus] ⇌ F1alpha [lysosome]

22. Blood Group Intracellular Transport, EC 6.3.2.17
   III3Fuc-nLc6Cer [Golgi apparatus] ⇌ III3Fuc-nLc6Cer [cytosol]
   Evidence: PMID 10821868, 10860996, 11583593, 11780753, 11882499, 12135767, 12750891, 15033637, 1634504, 1695905, 1701966, 2182619, 3399500, 8419132, 9770484

23. Blood Group Intracellular Transport, EC 6.3.4.3
   (Gal)2 (GalNAc)1 (Glc)1 (GlcNAc)1 (LFuc)2 (Cer)1 [Golgi apparatus] ⇌ (Gal)2 (GalNAc)1 (Glc)1 (GlcNAc)1 (LFuc)2 (Cer)1 [cytosol]
   Evidence: PMID 12937168

24. Blood Group Intracellular Transport, EC 6.3.2.17
   IV3-a-NeuAc,III3-a-Fuc-nLc4Cer [Golgi apparatus] ⇌ IV3-a-NeuAc,III3-a-Fuc-nLc4Cer [cytosol]
   Evidence: PMID 10777604
   Note: unknown mechanism, however these blood groups need to make it to the extracellular surface of cells NJ

25. Blood Group Intracellular Transport, EC 2.5.1.29
   IV3-a-Neu5Ac,III4-a-Fuc-Lc4Cer [Golgi apparatus] ⇌ IV3-a-Neu5Ac,III4-a-Fuc-Lc4Cer [cytosol]
   Evidence: PMID 17477828, 17477829
   Note: unknown mechanism, however these blood groups need to make it to the extracellular surface of cells NJ

26. Blood Group Intracellular Transport, EC 3.2.1.51
   Ley glycolipid [Golgi apparatus] ⇌ Ley glycolipid [cytosol]
   Evidence: PMID 11870229, 1769200, 2803312, 2983333

27. Blood Group Intracellular Transport, EC 3.2.1.51
   V3Fuc,III3Fuc-nLc6Cer [Golgi apparatus] ⇌ V3Fuc,III3Fuc-nLc6Cer [cytosol]

28. Blood Group Intracellular Transport
   (Gal)4 (Glc)1 (GlcNAc)3 (LFuc)3 (Cer)1 [Golgi apparatus] ⇌ (Gal)4 (Glc)1 (GlcNAc)3 (LFuc)3 (Cer)1 [cytosol]
   Note: unknown mechanism, however these blood groups need to make it to the extracellular surface of cells NJ

29. Blood Group Intracellular Transport
   (Gal)3 (Glc)1 (GlcNAc)2 (LFuc)3 (Cer)1 [Golgi apparatus] ⇌ (Gal)3 (Glc)1 (GlcNAc)2 (LFuc)3 (Cer)1 [cytosol]
   Note: unknown mechanism, however these blood groups need to make it to the extracellular surface of cells NJ

30. Blood Group Intracellular Transport
   Leb glycolipid [Golgi apparatus] ⇌ Leb glycolipid [cytosol]
   Note: unknown mechanism, however these blood groups need to make it to the extracellular surface of cells NJ

31. Blood Group Intracellular Transport
   Lacto-N-fucopentaosyl III ceramide [Golgi apparatus] ⇌ Lacto-N-fucopentaosyl III ceramide [cytosol]
   Note: unknown mechanism, however these blood groups need to make it to the extracellular surface of cells NJ

32. Blood Group Intracellular Transport, EC 3.2.1.51
   (Gal)3 (Glc)1 (GlcNAc)1 (LFuc)2 (Cer)1 [Golgi apparatus] ⇌ (Gal)3 (Glc)1 (GlcNAc)1 (LFuc)2 (Cer)1 [cytosol]
   Evidence: PMID 10460218, 11389735, 12604617, 2317201
   Note: unknown mechanism, however these blood groups need to make it to the extracellular surface of cells NJ

33. Transport of Fucosyl Galactosylgloboside, Golgi Apparatus, EC 3.2.1.51
   Fucosyl galactosylgloboside (homo sapiens) [cytosol] ⇌ Fucosyl galactosylgloboside (homo sapiens) [Golgi apparatus]
   Note: unknown mechanism, however these blood groups need to make it to the extracellular surface of cells NJ

34. Transport of Gal-GlcNac-Gal Globoside, Golgi Apparatus, EC 2.1.1.2
   Gal-GlcNAc-Gal globoside (homo sapiens) [cytosol] ⇌ Gal-GlcNAc-Gal globoside (homo sapiens) [Golgi apparatus]
   Evidence: PMID 2001229

35. Blood Group Intracellular Transport, EC 3.2.1.23
   (Gal)3 (Glc)1 (GlcNAc)1 (LFuc)1 (Cer)1 [Golgi apparatus] ⇌ (Gal)3 (Glc)1 (GlcNAc)1 (LFuc)1 (Cer)1 [cytosol]
   Evidence: PMID 11550799, 1755850, 1794986, 1953646, 2111707, 3143362, 39554, 7213753, 7575473, 8985184, 9020182, 9054950

36. Blood Group Intracellular Transport, EC 3.2.1.46
   (Gal)4 (Glc)1 (GlcNAc)2 (LFuc)1 (Cer)1 [Golgi apparatus] ⇌ (Gal)4 (Glc)1 (GlcNAc)2 (LFuc)1 (Cer)1 [cytosol]
   Evidence: PMID 7601472

37. Blood Group Intracellular Transport, EC 3.2.1.23
   (Gal)6 (Glc)1 (GlcNAc)3 (LFuc)2 (Cer)1 [Golgi apparatus] ⇌ (Gal)6 (Glc)1 (GlcNAc)3 (LFuc)2 (Cer)1 [cytosol]
   Evidence: PMID 11550799, 1755850, 1794986, 1953646, 2111707, 3143362, 39554, 7213753, 7575473, 8985184, 9020182, 9054950
   Note: unknown mechanism, however these blood groups need to make it to the extracellular surface of cells NJ

38. Transport of Gal-Gal-Gal-Gal-Gal-Glc-Cer, EC 3.2.1.23
   Gal-Gal-Gal-Gal-Gal-Glc-Cer (homo sapiens) [cytosol] ⇌ Gal-Gal-Gal-Gal-Gal-Glc-Cer (homo sapiens) [Golgi apparatus]
   Evidence: PMID 11550799, 1755850, 1794986, 1953646, 2111707, 3143362, 39554, 7213753, 7575473, 8985184, 9020182, 9054950
   Note: unknown mechanism, however these blood groups need to make it to the extracellular surface of cells NJ

39. Transport of Galactosyl Glucosyl Ceramide, EC 3.2.1.23
   Galactosyl glucosyl ceramide [cytosol] ⇌ Galactosyl glucosyl ceramide [Golgi apparatus]
   Evidence: PMID 11550799, 1755850, 1794986, 1953646, 2111707, 3143362, 39554, 7213753, 7575473, 8985184, 9020182, 9054950
   Note: unknown mechanism, however these blood groups need to make it to the extracellular surface of cells NJ

40. Galactocerebroside Intracellular Transport, EC 2.4.1.175
   Galactocerebroside (homo sapiens) [cytosol] ⇌ Galactocerebroside (homo sapiens) [Golgi apparatus]
   Evidence: PMID 11514575, 11788602, 12163485, 12446672, 12512856, 12716890, 12761225, 12907687

41. Transport of Gd1Beta, EC 2.4.1.88
   GD1beta (homo sapiens) [cytosol] ⇌ GD1beta (homo sapiens) [Golgi apparatus]
   Evidence: PMID 10506200
   Note: unknown mechanism, however bile acids need to be secreted out of the cell NJ

42. Transport of Gd1C, EC 2.4.1.150
   GD1c (homo sapiens) [cytosol] ⇌ GD1c (homo sapiens) [Golgi apparatus]
   Evidence: PMID 15161861, 8449405

43. Transport of Guanosine-5'-Diphosphate, EC 1.2.1.3
   GDP [cytosol] ⇌ GDP C10H12N5O11P2 [Golgi apparatus]
   Evidence: PMID 8206147
   Note: unknown mechanism for transport - intracellular transport occurs, most details are unknown - see for example Varki glycobiology text or numerous reviews (PMID: 8206147) NJ

44. Glucose Transport, Golgi Apparatus, EC 2.4.1.224
   D-Glucose [cytosol] ⇌ D-Glucose [Golgi apparatus]
   Genes: SLC2A1
   Evidence: PMID 10639137, 10679296, 11390981, 12512855, 7550340, 8782816, 9037597, 9473480, 9479495, 9620772, 9756849
   Note: EC 2.4.1.224 NCD

45. Transport of Gp1C Alpha
   GP1c alpha (homo sapiens) [cytosol] ⇌ GP1c alpha (homo sapiens) [Golgi apparatus]
   Evidence: PMID 9038835

46. Transport of Gp1C, EC 2.1.1.20
   GP1c (homo sapiens) [cytosol] ⇌ GP1c (homo sapiens) [Golgi apparatus]
   Evidence: PMID 10843803, 11810299

47. Transport of Gq1Balpha
   GQ1balpha (homo sapiens) [cytosol] ⇌ GQ1balpha (homo sapiens) [Golgi apparatus]
   Evidence: PMID 8206147
   Note: unknown mechanism for transport - intracellular transport occurs, most details are unknown - see for example Varki glycobiology text or numerous reviews (PMID: 8206147) - extracellular transport is also made available since metabolites can get to outer plasma membrane NJ

48. Transport of Gq1B, EC 2.3.1.15
   GQ1b (homo sapiens) [cytosol] ⇌ GQ1b (homo sapiens) [Golgi apparatus]
   Evidence: PMID 12750892, 15383652

49. Transport of Gt1A, EC 2.5.1.10
   GT1a (homo sapiens) [cytosol] ⇌ GT1a (homo sapiens) [Golgi apparatus]
   Evidence: PMID 8188698
   Note: peroxisomal version - NJ

50. H2O Transport, Golgi Apparatus
   H2O [cytosol] ⇌ H2O [Golgi apparatus]
   Evidence: PMID 2989289

51. Proton Diffusion, Golgi Apparatus
   H+ [Golgi apparatus] ⇌ H+ [cytosol]
   Note: see Russell bile acid synthesis review paper in human recon citation db adamanski et al Steroids (1997) 62:159 notes cofactor NADP/NADPH use

52. Potassium Transport via Proton Antiport
   H+ [Golgi apparatus] + Potassium [cytosol] ⇌ H+ [cytosol] + Potassium [Golgi apparatus]
   Genes: SLC9A7 or SLC9A8
   Evidence: PMID 1217270

53. Sodium Proton Antiporter (H:Na Is 1:1)
   Sodium [cytosol] + H+ [Golgi apparatus] ⇌ H+ [cytosol] + Sodium [Golgi apparatus]
   Genes: SLC9A7 or SLC9A8
   Evidence: PMID 14722772

54. Transport of 9-O-Acetylated Gd3, Golgi Apparatus, EC 3.1.3.5
   9-O-Acetylated GD3 (homo sapiens) [cytosol] ⇌ 9-O-Acetylated GD3 (homo sapiens) [Golgi apparatus]
   Evidence: PMID 16325434

55. Transport of 9-O-Acetylated Gt3, Golgi Apparatus
   9-O-Acetylated GT3 (homo sapiens) [cytosol] ⇌ 9-O-Acetylated GT3 (homo sapiens) [Golgi apparatus]

56. Phosphatidate Scramblase
   Phosphatidic acid (homo sapiens) [cytosol] ⇌ Phosphatidic acid (homo sapiens) [Golgi apparatus]
   Evidence: PMID 1525048
   Note: Acting on paired donors with incorporation of molecular oxygen With a reduced iron-sulfur protein as one donor, and incorporation of one atom of oxygen

57. 3'-Phosphoadenylyl Sufate Golgi Transport
   3'-Phosphoadenylyl sulfate [cytosol] ⇌ 3'-Phosphoadenylyl sulfate [Golgi apparatus]
   Genes: SLC35B2

58. Adenosine 3', 5'-Bisphosphate Golgi Transport
   Adenosine 3',5'-bisphosphate [Golgi apparatus] → Adenosine 3',5'-bisphosphate [cytosol]
   Note: NJ - added, substrates by analogy to other xol hydroxylase reactions (NADH and NADPH can both be used)

59. Phosphatidylcholine Scramblase
   Phosphatidylcholine (homo sapiens) [cytosol] ⇌ Phosphatidylcholine (homo sapiens) [Golgi apparatus]
   Evidence: PMID 11923312
   Note: IT. human enzymes overexpressed on E.coli

60. Phosphate Transport, Golgi Apparatus, EC 2.7.1.68
   Phosphate [Golgi apparatus] → Phosphate [cytosol]
   Evidence: PMID 10358929, 9660759

61. Ser/Thr Transport (from Golgi to Lysosome), EC 1.1.1.21
   Ser FSLASH Thr g [Golgi apparatus] ⇌ Ser FSLASH Thr g [lysosome]
   Evidence: PMID 12071861, 9823300

62. Transport of Sulfatide Galactocerebroside, EC 2.5.1.6
   Sulfatide galactocerebroside (homo sapiens) [cytosol] ⇌ Sulfatide galactocerebroside (homo sapiens) [Golgi apparatus]
   Evidence: PMID 10747860, 10891391, 10930503, 11325958, 11342143, 11414754

63. Sphingomyelin Intracellular Transport
   Sphingomyelin (homo sapiens) [cytosol] ⇌ Sphingomyelin (homo sapiens) [Golgi apparatus]
   Evidence: PMID 10823942
   Note: unknown mechanism - reflects interaction between different stages of endosomes and cytoplasm NJ

64. Xyl-L-Ser (Protein) Transport from Endoplasmic Reticulum to Golgi Apparatus, EC 6.2.1.7
   Xyl-L-Ser (protein) [endoplasmic reticulum] → Xyl-L-Ser (protein) [Golgi apparatus]
   Note: unknown mechanism NJ

65. Transport of gncore  1, Golgi Apparatus
   GlcNAc-alpha-1,4-Core 1 [Golgi apparatus] ⇌ GlcNAc-alpha-1,4-Core 1 [cytosol]

66. Transport of gncore  2, Golgi Apparatus
   GlcNAc-alpha-1,4-Core 2 [Golgi apparatus] ⇌ GlcNAc-alpha-1,4-Core 2 [cytosol]

67. Diacylglycerol Golgi Export
   Diacylglycerol (homo sapiens) [Golgi apparatus] → Diacylglycerol (homo sapiens) [cytosol]

68. Phytoceramide Transport, Golgi Apparatus
   Phytoceramide [cytosol] → Phytoceramide [Golgi apparatus]

69. Sphinganine Intracellular Transport
   Sphinganine [cytosol] ⇌ Sphinganine C18H40NO2 [Golgi apparatus]

70. Sphingosine Intracellular Transport
   Sphingosine cytosol [cytosol] ⇌ Sphingosine cytosol [Golgi apparatus]
   Evidence: PMID 6650449, 8685239, 16446749
   Note: formation of triglycerides from fatty acids and its storage in adipocytes depends highly on the fatty acid intake.This FA production objective function uses only nonessential FAs: C14:0, C16:0, C16:1, C18:0, C18:1

71. Dihydroceramide Transport, Golgi Apparatus
   Dihydroceramide (homo sapiens) [cytosol] → Dihydroceramide (homo sapiens) [Golgi apparatus]

72. Phytosphingosine Transport, from Golgi to Cytosol (Flippase?)
   Phytosphingosine [Golgi apparatus] → Phytosphingosine [cytosol]

73. Fatty Acid Intracellular Transport, EC 3.1.2.6
   Rtotal c [cytosol] ⇌ Rtotal c [Golgi apparatus]
   Evidence: PMID 15117945, 8550579

74. Transport of Gd1A, EC 3.1.4.46
   GD1a (homo sapiens) [Golgi apparatus] → GD1a (homo sapiens) [cytosol]
   Evidence: PMID 12009299, 8188226

75. ADP/ATP Transporter, Golgi, EC 4.3.1.3
   ATP [cytosol] + ADP C10H12N5O10P2 [Golgi apparatus] → ADP [cytosol] + ATP C10H12N5O13P3 [Golgi apparatus]
   Evidence: PMID 8530107
   Note: unknown mechanism, hydroxylated (inactivated) estrogen derivative needs to be exported NJ

76. HMR_7431, EC 3.6.3.1
   Protein-linked serine residue (glycosaminoglycan attachment site) [cytosol] ⇌ Protein-linked serine residue (glycosaminoglycan attachment site) [Golgi apparatus]
   Evidence: PMID 25947375
   Note: The 3-OH-dicarboxylic acids with chain lengths longer than 10 are good substrates for ebta-oxidation; these acids are beta-oxidized to 3OHDC8 and 3OHDC6 without the release of metabolic intermediates with carbon chain lengths above 10.

77. HMR_7432, EC 3.6.3.1
   Protein-linked serine residue (glycosaminoglycan attachment site) [Golgi apparatus] ⇌ Protein-linked serine residue (glycosaminoglycan attachment site) [lysosome]
   Evidence: PMID 25947375
   Note: no evidence found for such reaction, but detected in blood and urine (HMDB00325)

78. Transport of Guanosine-5?-Diphosphate-L-Fucose via CMP Antiport, Golgi Apparatus, EC 1.2.1.21
   GDP-L-fucose [cytosol] + GMP C10H12N5O8P [Golgi apparatus] ⇌ GDP-L-fucose [Golgi apparatus] + GMP [cytosol]
   Genes: SLC35C1
   Evidence: PMID 11434452, 8206147
   Note: unknown mechanism for transport - intracellular transport occurs, most details are unknown - see for example Varki glycobiology text or numerous reviews (PMID: 8206147) - extracellular transport is also made available since metabolites can get to outer plasma membrane NJ

79. Transport of GMP, Golgi Apparatus
   GMP [cytosol] ⇌ GMP C10H12N5O8P [Golgi apparatus]
   Evidence: PMID 12719981

80. UDP-Gal Golgi Transport via CMP Antiport, EC 5.1.3.14
   UDPgalactose [cytosol] + UMP C9H11N2O9P [Golgi apparatus] ⇌ UDPgalactose [Golgi apparatus] + UMP C9H11N2O9P [cytosol]
   Genes: SLC35A2
   Evidence: PMID 10330343, 10431835

81. UDPglca Golgi Transport via UMP Antiport, EC 2.4.1.117
   UDP-D-glucuronate [Golgi apparatus] + UMP C9H11N2O9P [cytosol] ⇌ UDP-D-glucuronate [cytosol] + UMP C9H11N2O9P [Golgi apparatus]
   Evidence: PMID 8280060

82. UDP-Xyl Golgi Transport via CMP Antiport, EC 4.1.1.35
   UMP C9H11N2O9P [Golgi apparatus] + UDP-D-xylose [cytosol] ⇌ UMP C9H11N2O9P [cytosol] + UDP-D-xylose [Golgi apparatus]
   Genes: SLC35B4
   Evidence: PMID 11877387, 4293108, 8496172

83. UDP-Galnac Golgi Transport via CMP Antiport, EC 3.6.1.9
   UMP C9H11N2O9P [Golgi apparatus] + UDP-N-acetyl-D-galactosamine [cytosol] ⇌ UDP-N-acetyl-D-galactosamine [Golgi apparatus] + UMP C9H11N2O9P [cytosol]
   Genes: SLC35A2

84. UDP-GlcNac Golgi Transport via CMP Antiport
   UDP-N-acetyl-D-glucosamine [cytosol] + UMP C9H11N2O9P [Golgi apparatus] ⇌ UDP-N-acetyl-D-glucosamine [Golgi apparatus] + UMP C9H11N2O9P [cytosol]
   Genes: SLC35D2

Genes: CERT1, SLC35A1, SLC35C1, SLC2A1, SLC9A7, SLC9A8, SLC35B2, SLC35A2, SLC35B4, SLC35D2